Nitrogen metabolism - Clostridium botulinum F Langeland
KEGG pathway cbf00910
Organism: Clostridium botulinum F Langeland (Prokaryotes > Bacteria > Clostridia > Clostridium)
The steps and any description are KEGG's general ones. This genome's genes are matched to them by orthology.
Class: Metabolism > Energy metabolism

The biological process of the nitrogen cycle is a complex interplay among different microorganisms catalyzing different reactions, where nitrogen is found in various oxidation states ranging from +5 in nitrate to -3 in ammonia. The core nitrogen cycle involves four reduction pathways and two oxidation pathways. Nitrogen fixation is the process of reducing atmospheric molecular nitrogen to ammonia, a biologically useful reduced form incorporated into amino acids and other vital compounds. The ability of fixing atmospheric nitrogen by the nitrogenase enzyme complex is present in restricted prokaryotes (diazotrophs). The other reduction pathways are assimilatory nitrate reduction and dissimilatory nitrate reduction both for conversion to ammonia, and denitrification. Denitrification is a respiration in which nitrate or nitrite is reduced as a terminal electron acceptor under low oxygen or anoxic conditions, producing gaseous nitrogen compounds (N2, NO and N2O) to the atmosphere. The two oxidation pathways are nitrification and anaerobic ammonium oxidation (anammox). Nitrification is the oxidation of ammonia (NH3) with oxygen into nitrite followed by the oxidation of nitrite into nitrate. The first step is performed by ammonia-oxidizing microorganisms (e.g., Nitrosomonas and Nitrosococcus) and the second step by nitrite-oxidizing microorganisms (e.g., Nitrobacter). Anammox is a biochemical process of oxidizing ammonium (NH4+) into dinitrogen gas (N2) using nitrite as an electron acceptor. It occurs in the anammoxosome, a membrane bound compartment inside the cytoplasm, of anammox bacteria (e.g., Planctomycetes).

Reactions:
- Nitrogen => Ammonia. 16 ATP + Nitrogen + 8 Reduced ferredoxin + 8 H+ + 16 H2O <=> 16 Orthophosphate + 16 ADP + 8 Oxidized ferredoxin + 2 Ammonia + Hydrogen (R05185, EC 1.18.6.1). Catalysed by nitrogenase iron protein NifH: nifH (CLI_0759).
- Carbamoyl phosphate => Carbamate. ATP + Carbamate <=> ADP + Carbamoyl phosphate (R01395, EC 2.7.2.2). Catalysed by carbamate kinase: arcC (CLI_2657).
- Ammonia => L-Glutamine. ATP + L-Glutamate + Ammonia <=> ADP + Orthophosphate + L-Glutamine (R00253, EC 6.3.1.2). Catalysed by glutamine synthetase: CLI_3785.
- L-Glutamate <=> Ammonia. L-Glutamate + NAD+ + H2O <=> 2-Oxoglutarate + Ammonia + NADH + H+ (R00243, EC 1.4.1.2). Catalysed by glutamate dehydrogenase: gluD (CLI_1806).
- L-Glutamate <=> Ammonia. L-Glutamate + NADP+ + H2O <=> 2-Oxoglutarate + Ammonia + NADPH + H+ (R00248, EC 1.4.1.13). Catalysed by glutamate synthase (NADPH) small chain: gltA-1 (CLI_1722), gltA-2 (CLI_3474).
- L-Glutamine => L-Glutamate. 2 L-Glutamate + NADP+ <=> L-Glutamine + 2-Oxoglutarate + NADPH + H+ (R00114, EC 1.4.1.13). Catalysed by glutamate synthase (NADPH) small chain: gltA-1, gltA-2.
- CO2 => HCO3-. HCO3- + H+ <=> CO2 + H2O (R10092, EC 4.2.1.1). Catalysed by carbonic anhydrase: CLI_1565.
- Hydroxylamine => Ammonia. Ammonia + NAD+ + H2O <=> Hydroxylamine + NADH + H+ (R00143, EC 1.7.99.1). Catalysed by hydroxylamine reductase: CLI_2842.
- 2-Nitropropane => Nitrite. Ethylnitronate + Oxygen + Reduced FMN <=> Acetaldehyde + Nitrite + FMN + H2O (R00025, EC 1.13.12.16). Catalysed by nitronate monooxygenase: CLI_3831.

Compounds on the reference map, across all species:
Oxygen; CO2; Ammonia; L-Glutamate; Formate; L-Glutamine; Nitrite; Carbamoyl phosphate; Hydroxylamine; Nitrate; HCO3-; Formamide; Nitric oxide; Nitrogen; Nitrile; Nitrous oxide; Cyanate; Carbamate; Hydrazine; Nitroalkane

Related pathways:
- Arginine biosynthesis; Alanine, aspartate and glutamate metabolism; Cyanoamino acid metabolism; Glyoxylate and dicarboxylate metabolism; Methane metabolism; Other carbon fixation pathways
